One subsystem of AGORA2 Bacillus cereus VDM062, a genome-scale metabolic model of Bacillus cereus VDM062, version 2.01: 9 reactions and 43 genes.

- 3,4-Dihydroxymandelaldehyde + H+ + NADH <=> 3,4-Dihydroxyphenylethyleneglycol + NAD+ in the cytosol. 3, 4-Dihydroxyphenylethyleneglycol:NAD+ Oxidoreductase (EC 1.1.1.1), encoded by IKS_RS29400 or IKS_RS07140 or WP_002190398.1 or IKS_RS15390 or WP_002193011.1 or WP_002032421.1 or WP_002188593.1 or WP_002190294.1 or IKS_RS17610. Rhea 31150; KEGG R04880; MetaNetX MNXR94833.
- Maleylpyruvate <=> 3-Fumarylpyruvate in the cytosol. 3-Maleylpyruvate cis-trans-isomerase, encoded by WP_002188628.1 or WP_002188741.1 or WP_002031835.1.
- NAD+ + Prephenate => 3-(4-hydroxyphenyl)pyruvate + CO2 + NADH in the cytosol. prephenate dehydrogenase (EC 1.3.1.12), encoded by 1053250.3.2834_15.peg. MetaNetX MNXR4402.
- 3-(4-hydroxyphenyl)pyruvate + O2 => CO2 + homogentisate in the cytosol. 4-Hydroxyphenylpyruvate:Oxygen Oxidoreductase (EC 1.13.11.27), encoded by (IKS_RS00420 or WP_000810917.1) or (IKS_RS00420 or WP_000810917.1). Rhea 16192; KEGG R02521; MetaNetX MNXR94843.
- homogentisate + O2 => 4-maleylacetoacetate + H+ in the cytosol. Homogentisate:Oxygen 1, 2-Oxidoreductase (Decyclizing) (EC 1.13.11.5), encoded by IKS_RS00410 or WP_002140161.1. Rhea 15452; KEGG R02519; MetaNetX MNXR100628.
- 2 3-(4-hydroxyphenyl)pyruvate + O2 => 2 4-hydroxyphenylacetate + 2 CO2 in the cytosol. 4-Hydroxyphenylpyruvate:oxygen oxidoreductase (decarboxylating), encoded by WP_002141705.1.
- 2-Oxoglutarate + L-tyrosine <=> 3-(4-hydroxyphenyl)pyruvate + L-glutamate in the cytosol. Tyrosine Transaminase (EC 2.6.1.1, 2.6.1.5, 2.6.1.57, 2.6.1.9), encoded by 1053250.3.2104_21.peg or 1053250.3.2121_21.peg or 1053250.3.2742_21.peg or 1053250.3.2833_17_20.peg or 1053250.3.2833_17_20.peg or 1053250.3.3082_21.peg or 1053250.3.3137_21.peg or 1053250.3.3205_21.peg or 1053250.3.3214_21.peg or 1053250.3.3828_21.peg or 1053250.3.4246_16_21.peg or 1053250.3.4246_16_21.peg or 1053250.3.4276_17_20.peg or 1053250.3.4276_17_20.peg or 1053250.3.5635_21.peg or 1053250.3.890_21.peg. KEGG R00734; MetaNetX MNXR105000.
- NADP+ + Prephenate => 3-(4-hydroxyphenyl)pyruvate + CO2 + NADPH in the cytosol. PrephenateNADP+ oxidoreductase(decarboxylating) (EC 1.3.1.13), encoded by WP_002189976.1 or IKS_RS14040. MetaNetX MNXR4403.
- ATP + H+ + Protein tyrosine <=> Protein Tyrosine Phosphate + ADP in the cytosol. ATP:[protein]-L-tyrosine O-phosphotransferase (receptor-type), encoded by WP_002130130.1 or WP_000902013.1 or WP_002125347.1 or WP_002188450.1 or WP_002125196.1 or WP_002110712.1 or WP_002165972.1 or WP_002188666.1 or WP_033733295.1 or WP_002112000.1.

Genes: IKS_RS29400, IKS_RS07140, WP_002190398.1, IKS_RS15390, WP_002193011.1, WP_002032421.1, WP_002188593.1, WP_002190294.1, IKS_RS17610, IKS_RS00420, WP_000810917.1, WP_002141705.1, IKS_RS00410, WP_002140161.1, WP_002188628.1, WP_002188741.1, WP_002031835.1, 1053250.3.2834_15.peg, WP_002189976.1, IKS_RS14040, WP_002130130.1, WP_000902013.1, WP_002125347.1, WP_002188450.1, WP_002125196.1, WP_002110712.1, WP_002165972.1, WP_002188666.1, WP_033733295.1, WP_002112000.1, 1053250.3.2104_21.peg, 1053250.3.2121_21.peg, 1053250.3.2742_21.peg, 1053250.3.2833_17_20.peg, 1053250.3.3082_21.peg, 1053250.3.3137_21.peg, 1053250.3.3205_21.peg, 1053250.3.3214_21.peg, 1053250.3.3828_21.peg, 1053250.3.4246_16_21.peg, 1053250.3.4276_17_20.peg, 1053250.3.5635_21.peg, 1053250.3.890_21.peg

Subsystem: Tyrosine metabolism